Naphthalene degradation in Corynebacterium pseudotuberculosis 316
Subsystem of Path2Models BMID000000141585, a genome-scale metabolic model of Corynebacterium pseudotuberculosis 316. It holds 2 reactions and 1 gene.
The model assigns no subsystems; reactions are grouped by the KEGG pathway of their KEGG reaction, so a group may be only a fragment of its pathway. Arrows are two-way because the pipeline did not curate directions.

- H(+) + NADH(2-) + 1-naphthaldehyde <-> (1-naphthyl)methanol + NAD(+) in the intracellular. 1-hydroxymethylnaphthalene:NAD+ oxidoreductase (EC 1.1.1.1), encoded by Cp316_1947.
- H(+) + NADH(2-) + 2-naphthaldehyde <-> (2-naphthyl)methanol + NAD(+) in the intracellular. (2-naphthyl)methanol:NAD+ oxidoreductase (EC 1.1.1.1, 1.1.1.90), encoded by Cp316_1947.